One subsystem of Model Exported from COBRA Toolbox (hongzhonglu/yeast_GEM_multi_omics_analysis), a genome-scale metabolic model of Saccharomyces cerevisiae S288C: 111 reactions and 24 genes.

reaction | equation | compartment | EC | gene rule | PMID
3-hexaprenyl-4,5-dihydroxybenzoate transport | 3-hexaprenyl-4,5-dihydroxybenzoic acid (s_0212) ⇌ 3-hexaprenyl-4,5-dihydroxybenzoic acid (s_0213) | cytoplasm | - | - | -
ADP/ATP transporter | ADP (s_0394) + ATP (s_0437) ⇌ ADP (s_0397) + ATP (s_0434) | cytoplasm | - | PET9 or AAC3 or AAC1 | -
coenzyme A transport | coenzyme A (s_0529) → coenzyme A (s_0532) | cytoplasm | - | LEU5 | -
CTP transport | CMP (s_0528) + CTP (s_0539) + H+ (s_0794) → CMP (s_0526) + CTP (s_0541) + H+ (s_0799) | cytoplasm | - | RIM2 | -
CTP/CMP antiport | CMP (s_0528) + CTP (s_0539) + 2 H+ (s_0794) → CMP (s_0526) + CTP (s_0541) + 2 H+ (s_0799) | cytoplasm | - | RIM2 | -
D-lactate transport | (R)-lactate (s_0025) + H+ (s_0794) → (R)-lactate (s_0027) + H+ (s_0799) | cytoplasm | - | - | -
D-lactate/pyruvate antiport | (R)-lactate (s_0025) + pyruvate (s_1401) ⇌ (R)-lactate (s_0027) + pyruvate (s_1399) | cytoplasm | - | - | -
iron (II) transport | iron(2+) (s_0924) → iron(2+) (s_0926) | cytoplasm | - | MRS3 or MRS4 | -
isopentenyl diphosphate transport | isopentenyl diphosphate (s_0943) ⇌ isopentenyl diphosphate (s_0945) | cytoplasm | - | - | -
L-glutamate transport | L-glutamate (s_0991) → L-glutamate (s_0993) | cytoplasm | - | AGC1 | -
NAD transport | NAD (s_1198) → NAD (s_1200) | cytoplasm | - | YEA6 or YIA6 | -
NAD transport | dAMP (s_0585) + NAD (s_1198) → dAMP (s_0584) + NAD (s_1200) | cytoplasm | - | YIA6 | -
NAD transport | AMP (s_0424) + NAD (s_1198) → AMP (s_0423) + NAD (s_1200) | cytoplasm | - | YIA6 | -
NAD transport | dGMP (s_0616) + NAD (s_1198) → dGMP (s_0615) + NAD (s_1200) | cytoplasm | - | YIA6 | -
ornithine transport | H+ (s_0794) + ornithine (s_1268) → H+ (s_0799) + ornithine (s_1266) | cytoplasm | - | ORT1 | -
pentaprenyl diphosphate transport | pentaprenyl diphosphate (s_1311) ⇌ pentaprenyl diphosphate (s_1313) | cytoplasm | - | - | -
phosphate transport | H+ (s_0794) + phosphate (s_1322) → H+ (s_0799) + phosphate (s_1326) | cytoplasm | - | PIC2 or MIR1 | -
succinate-fumarate transport | fumarate (s_0727) + succinate (s_1458) → fumarate (s_0725) + succinate (s_1460) | cytoplasm | - | SFC1 | -
UTP transport | FMN (s_0716) + H+ (s_0794) + UMP (s_1547) + UTP (s_1559) → FMN (s_0714) + H+ (s_0799) + UMP (s_1545) + UTP (s_1560) | cytoplasm | - | RIM2 | -
UTP/UMP antiport | 2 H+ (s_0794) + UMP (s_1547) + UTP (s_1559) → 2 H+ (s_0799) + UMP (s_1545) + UTP (s_1560) | cytoplasm | - | RIM2 | -
2-dehydro-3-deoxy-D-arabino-heptonate7-phohsphate transport | 7-phospho-2-dehydro-3-deoxy-D-arabino-heptonic acid (s_0349) ⇌ 7-phospho-2-dehydro-3-deoxy-D-arabino-heptonic acid (s_0350) | cytoplasm | - | - | -
2-dehydropantoate transport | 2-dehydropantoate (s_0149) ⇌ 2-dehydropantoate (s_0150) | cytoplasm | - | - | -
2-isopropylmalate transport | 2-isopropylmalate (s_0162) ⇌ 2-isopropylmalate (s_0164) | cytoplasm | - | OAC1 | -
2-methyl-1-butanol transport | 2-methylbutanol (s_0169) ⇌ 2-methylbutanol (s_0171) | cytoplasm | - | - | -
2-methylbutanal transport | 2-methylbutanal (s_0166) ⇌ 2-methylbutanal (s_0168) | cytoplasm | - | - | -
2-methylpropanal transport | isobutyraldehyde (s_0937) ⇌ isobutyraldehyde (s_0939) | cytoplasm | - | - | -
2-oxobutanoate transporter | 2-oxobutanoate (s_0178) ⇌ 2-oxobutanoate (s_0179) | cytoplasm | - | AQR1 or JEN1 | -
2-phenylethanol transport | 2-phenylethanol (s_0187) ⇌ 2-phenylethanol (s_0185) | cytoplasm | - | - | -
3-carboxy-4-methyl-2-oxopentanoate transport | (2S)-2-isopropyl-3-oxosuccinate (s_0010) ⇌ (2S)-2-isopropyl-3-oxosuccinate (s_0011) | cytoplasm | - | - | -
3-methyl-2-oxopentanoate transport | (S)-3-methyl-2-oxopentanoate (s_0056) ⇌ (S)-3-methyl-2-oxopentanoate (s_0060) | cytoplasm | - | - | -
3-methylbutanal transport | 3-methylbutanal (s_0234) ⇌ 3-methylbutanal (s_0236) | cytoplasm | - | - | -
3-octaprenyl-4-hydroxybenzoate transport | 3-hexaprenyl-4-hydroxybenzoic acid (s_0215) ⇌ 3-hexaprenyl-4-hydroxybenzoic acid (s_0216) | cytoplasm | - | - | -
4-aminobenzoate transport | 4-aminobenzoate (s_0271) ⇌ 4-aminobenzoate (s_0273) | cytoplasm | - | - | -
4-aminobutanal transport | 4-aminobutanal (s_0274) ⇌ 4-aminobutanal (s_0275) | cytoplasm | - | - | -
4-aminobutyrate transport | gamma-aminobutyrate (s_0734) ⇌ gamma-aminobutyrate (s_0738) | cytoplasm | - | - | -
4-hydroxy-2-oxoglutarate transport | 4-hydroxy-2-oxoglutarate (s_0282) ⇌ 4-hydroxy-2-oxoglutarate (s_0283) | cytoplasm | - | - | -
4-hydroxybenzoate transport | 4-hydroxybenzoate (s_0286) ⇌ 4-hydroxybenzoate (s_0287) | cytoplasm | - | - | -
5-aminolevulinate transport | 5-aminolevulinate (s_0315) ⇌ 5-aminolevulinate (s_0317) | cytoplasm | - | - | -
acetaldehyde transport | acetaldehyde (s_0361) ⇌ acetaldehyde (s_0359) | cytoplasm | - | - | -
adenine transport | adenine (s_0383) ⇌ adenine (s_0385) | cytoplasm | - | - | -
adenosine 3',5'-bisphosphate transport | adenosine 3',5'-bismonophosphate (s_0390) ⇌ adenosine 3',5'-bismonophosphate (s_0392) | cytoplasm | - | MRX21 | -
asparagine transport | L-asparagine (s_0969) → L-asparagine (s_0971) | cytoplasm | - | GNP1 | -
CO2 transport | carbon dioxide (s_0456) ⇌ carbon dioxide (s_0460) | cytoplasm | - | - | -
D-erythrose 4-phosphate transport | D-erythrose 4-phosphate (s_0551) ⇌ D-erythrose 4-phosphate (s_0552) | cytoplasm | - | - | -
dhnpt transport | 7,8-dihydroneopterin (s_0343) ⇌ 7,8-dihydroneopterin (s_0344) | cytoplasm | - | - | -
dihydrofolate transport | dihydrofolic acid (s_0625) ⇌ dihydrofolic acid (s_0626) | cytoplasm | - | - | -
dihydropteroate transport | 7,8-dihydropteroate (s_0347) ⇌ 7,8-dihydropteroate (s_0348) | cytoplasm | - | - | -
dihydroxyacetone phosphate transport | dihydroxyacetone phosphate (s_0632) ⇌ dihydroxyacetone phosphate (s_0629) | cytoplasm | - | - | -
ethanol transport, mitochondrial | ethanol (s_0680) ⇌ ethanol (s_0682) | cytoplasm | - | - | -
farnesyl diphosphate transport | farnesyl diphosphate (s_0190) ⇌ farnesyl diphosphate (s_0191) | cytoplasm | - | - | -
formate transport | formate (s_0724) → formate (s_0722) | cytoplasm | - | - | -
glycerol-3-phosphate shuttle | glycerol 3-phosphate (s_0767) ⇌ glycerol 3-phosphate (s_0770) | cytoplasm | - | - | -
glycine transport | L-glycine (s_1003) ⇌ L-glycine (s_1005) | cytoplasm | - | YMC1 | -
glycoaldehyde transport | glycolaldehyde (s_0775) ⇌ glycolaldehyde (s_0777) | cytoplasm | - | - | -
guanine transport | guanine (s_0787) ⇌ guanine (s_0789) | cytoplasm | - | - | -
guanosine transport | guanosine (s_0790) → guanosine (s_0792) | cytoplasm | - | - | -
hydroxymethylglutaryl-CoA transport | 3-hydroxy-3-methylglutaryl-CoA (s_0218) ⇌ 3-hydroxy-3-methylglutaryl-CoA (s_0221) | cytoplasm | - | - | -
indole-3-acetaldehyde transport | indol-3-ylacetaldehyde (s_0850) ⇌ indol-3-ylacetaldehyde (s_0852) | cytoplasm | - | - | -
indole-3-acetate transport | indole-3-acetate (s_0853) ⇌ indole-3-acetate (s_0854) | cytoplasm | - | - | -
isoamyl alcohol transport | isoamylol (s_0929) ⇌ isoamylol (s_0931) | cytoplasm | - | - | -
isobutyl alcohol transport | isobutanol (s_0932) ⇌ isobutanol (s_0934) | cytoplasm | - | - | -
L-alanine transport | L-alanine (s_0957) → L-alanine (s_0955) | cytoplasm | - | - | -
L-erythro-4-hydroxyglutamate transport | erythro-4-hydroxy-L-glutamic acid (s_0677) ⇌ erythro-4-hydroxy-L-glutamic acid (s_0678) | cytoplasm | - | - | -
L-isoleucine transport | L-isoleucine (s_1018) → L-isoleucine (s_1016) | cytoplasm | - | - | -
L-proline transport | L-proline (s_1035) ⇌ L-proline (s_1037) | cytoplasm | - | - | -
methionine transport | L-methionine (s_1031) → L-methionine (s_1029) | cytoplasm | - | GNP1 | -
NH3 transport | ammonium (s_0419) ⇌ ammonium (s_0421) | cytoplasm | - | - | -
O2 transport | oxygen (s_1275) ⇌ oxygen (s_1278) | cytoplasm | - | - | -
panthetheine 4'-phosphate transport | pantetheine 4'-phosphate (s_1307) ⇌ pantetheine 4'-phosphate (s_1308) | cytoplasm | - | - | -
phenylacetaldehyde transport | phenylacetaldehyde (s_1318) ⇌ phenylacetaldehyde (s_1320) | cytoplasm | - | - | -
phenylalanine transport | L-phenylalanine (s_1032) → L-phenylalanine (s_1034) | cytoplasm | - | - | -
protoporphyrinogen IX transport | protoporphyrinogen (s_1384) ⇌ protoporphyrinogen (s_1385) | cytoplasm | - | - | -
PRPP transport | PRPP (s_1386) ⇌ PRPP (s_1387) | cytoplasm | - | - | -
pyrophosphate transport | diphosphate (s_0633) ⇌ diphosphate (s_0636) | cytoplasm | - | - | -
quinolinate transport | quinolinate (s_1403) ⇌ quinolinate (s_1404) | cytoplasm | - | - | -
riboflavin transport | riboflavin (s_1405) → riboflavin (s_1407) | cytoplasm | - | - | -
S-adenosyl-L-homocysteine transport | S-adenosyl-L-homocysteine (s_1413) ⇌ S-adenosyl-L-homocysteine (s_1415) | cytoplasm | - | - | -
serine transport | L-serine (s_1039) ⇌ L-serine (s_1042) | cytoplasm | - | GNP1 | -
threonine transport | L-threonine (s_1045) → L-threonine (s_1047) | cytoplasm | - | GNP1 | -
tryptophan transport | L-tryptophan (s_1048) → L-tryptophan (s_1050) | cytoplasm | - | - | -
tryptophol transport | tryptophol (s_1529) ⇌ tryptophol (s_1531) | cytoplasm | - | - | -
tyrosine transport | L-tyrosine (s_1051) → L-tyrosine (s_1053) | cytoplasm | - | - | -
valine transport | L-valine (s_1056) ⇌ L-valine (s_1058) | cytoplasm | - | - | -
water diffusion | H2O (s_0803) ⇌ H2O (s_0807) | cytoplasm | - | - | -
proton leak | H+ (s_0794) → H+ (s_0799) | cytoplasm | - | - | -
heme a transport | heme a (s_0811) ⇌ heme a (s_3714) | cytoplasm | - | - | -
N-acetyl-L-glutamate transport | N-acetyl-L-glutamate (s_4173) ⇌ N-acetyl-L-glutamate (s_1192) | cytoplasm | - | - | -
nicotinate transport | H+ (s_0794) + nicotinate (s_1219) ⇌ H+ (s_0799) + nicotinate (s_1221) | cytoplasm | - | - | -
propionyl-CoA transport | ATP + H2O + propionyl-CoA → ADP + H+ + phosphate + propionyl-CoA | cytoplasm | - | - | -
oleate transport | oleate (s_1260) ⇌ oleate (s_3677) | cytoplasm | - | - | -
L-glutamine transport | L-glutamine (s_0999) ⇌ L-glutamine (s_3755) | cytoplasm | - | - | -
O-acetyl-L-serine transport | O-acetyl-L-serine (s_1234) ⇌ O-acetyl-L-serine (s_3905) | cytoplasm | - | - | -
hydrogen sulfide transport | hydrogen sulfide (s_0841) ⇌ hydrogen sulfide (s_3906) | cytoplasm | - | - | -
L-cysteinylglycine transport | H+ (s_0794) + L-cysteinylglycine (s_0983) ⇌ H+ (s_0799) + L-cysteinylglycine (s_3925) | cytoplasm | - | - | -
thiosulfate transport | thiosulfate (s_4113) ⇌ thiosulfate (s_4010) | cytoplasm | - | - | -
sulphite transport | sulphite (s_1469) ⇌ sulphite (s_4011) | cytoplasm | - | - | -
ethyl hexanoate transport, mitochondrial | ethyl hexanoate (s_4212) ⇌ ethyl hexanoate (s_4221) | cytoplasm | - | - | -
ethyl octanoate transport, mitochondrial | ethyl octanoate (s_4214) ⇌ ethyl octanoate (s_4222) | cytoplasm | - | - | -
ethyl butanoate transport, mitochondrial | ethyl butanoate (s_4216) ⇌ ethyl butanoate (s_4223) | cytoplasm | - | - | -
hexyl acetate transport, mitochondrial | hexyl acetate (s_4218) → hexyl acetate (s_4224) | cytoplasm | - | - | -
ethyl decanoate transport, mitochondrial | ethyl decanoate (s_4220) → ethyl decanoate (s_4225) | cytoplasm | - | - | -
ethyl acetate transport, mitochondrial | ethyl acetate (s_4231) → ethyl acetate (s_0685) | cytoplasm | - | - | -
1-propyl alcohol transport, mitochondrial | propanol (s_4235) ⇌ propanol (s_4233) | cytoplasm | - | - | -
methionol transport, mitochondrial | methionol (s_4241) ⇌ methionol (s_4239) | cytoplasm | - | - | -
tyrosol transport, mitochondrial | tyrosol (s_4247) ⇌ tyrosol (s_4245) | cytoplasm | - | - | -
ethyl propionate transport, mitochondrial | ethyl propionate (s_4253) ⇌ ethyl propionate (s_4261) | cytoplasm | - | - | -
polyphosphate transport, c-m | H+ (s_0794) + polyphosphate (s_4018) ⇌ H+ (s_0799) + polyphosphate (s_4291) | cytoplasm | - | - | -
2-oxoadipate and 2-oxoglutarate transport | 2-oxoadipic acid (s_0177) + 2-oxoglutarate (s_0180) ⇌ 2-oxoadipic acid (s_0176) + 2-oxoglutarate (s_0182) | cytoplasm | - | ODC2 or ODC1 | -
AKG transporter, mitochonrial | 2-oxoglutarate (s_0180) + citrate (s_0524) ⇌ 2-oxoglutarate (s_0182) + citrate (s_0522) | cytoplasm | - | YHM2 | -
oxoglutarate/malate exchange | (S)-malate (s_0066) + 2-oxoglutarate (s_0182) → (S)-malate (s_0068) + 2-oxoglutarate (s_0180) | cytoplasm | - | ODC2 or ODC1 | -
citrate transport | citrate (s_0522) + phosphoenolpyruvate (s_1361) ⇌ citrate (s_0524) + phosphoenolpyruvate (s_1360) | cytoplasm | - | CTP1 | -

Genes: ODC2, ODC1, PET9, AAC3, AAC1, YHM2, CTP1, LEU5, RIM2, MRS3, MRS4, AGC1, YEA6, YIA6, ORT1, PIC2, MIR1, SFC1, OAC1, AQR1, JEN1, MRX21, GNP1, YMC1

Subsystem: Transport [c, m]